One subsystem of Result_H_sapiens_RECON1 (ankueken/SCC), a genome-scale metabolic model of Homo sapiens: 14 reactions and 10 genes.

reaction | equation | compartment | EC | gene rule | PMID
Alanine---glyoxylate aminotransferase, glyoxysome | Glyoxylate + L-Alanine => Glycine + Pyruvate | peroxisome | 2.6.1.44 | AGXT | -
L-asparaginase (mitochondrial) | H2O + L-Asparagine => L-Aspartate + Ammonium | mitochondrion | 3.5.1.1, 3.5.1.38, 3.5.5.4 | ASRGL1 | -
Aspartate N-acetyltransferase, mitochondrial | L-Aspartate + Acetyl-CoA => H+ + CoA + Nacasp c | mitochondrion | 2.3.1.17 | - | -
Aspartate transaminase | 2-Oxoglutarate + L-Aspartate => L-Glutamate + Oxaloacetate | mitochondrion | 2.6.1.1 | GOT2 | -
Aspartate transaminase | L-Glutamate + Oxaloacetate => 2-Oxoglutarate + L-Aspartate | mitochondrion | 2.6.1.1 | GOT2 | -
N-Acetyl-L-aspartate amidohydrolase | H2O + Nacasp c => L-Aspartate + Acetate | cytosol | 3.5.1.14, 3.5.1.15 | ASPA or ACY3 | -
Argininosuccinate synthase | ATP + L-Aspartate + L-Citrulline => H+ + Diphosphate + AMP + N(omega)-(L-Arginino)succinate | cytosol | 6.3.4.5 | ASS1 or ASS1 | -
Argininosuccinate lyase | N(omega)-(L-Arginino)succinate => Fumarate + L-Arginine | cytosol | 4.3.2.1 | ASL | -
Argininosuccinate lyase | Fumarate + L-Arginine => N(omega)-(L-Arginino)succinate | cytosol | 4.3.2.1 | ASL | -
Asparagine synthase (glutamine-hydrolysing) | H2O + ATP + L-Aspartate + L-Glutamine => H+ + L-Glutamate + Diphosphate + AMP + L-Asparagine | cytosol | 6.3.5.4 | ASNS or ASNS or ASNS | -
Aspartate transaminase | L-Glutamate + Oxaloacetate => 2-Oxoglutarate + L-Aspartate | cytosol | 2.6.1.1 | GOT1 | -
Aspartate transaminase | 2-Oxoglutarate + L-Aspartate => L-Glutamate + Oxaloacetate | cytosol | 2.6.1.1 | GOT1 | -
Alanine racemase | L-Alanine => D-Alanine | cytosol | 5.1.1.1 | PLPBP | -
Alanine racemase | D-Alanine => L-Alanine | cytosol | 5.1.1.1 | PLPBP | -

Subsystem: Alanine and Aspartate Metabolism